Pathway: Metabolic pathways - Methanothermobacter sp. THM-1 (part 2 of 4)
KEGG pathway mthm01100
Organism: Methanothermobacter sp. THM-1 (Prokaryotes > Archaea > Methanobacteriota > Methanothermobacter)
Derived from the reference map by orthology, which does not show that the pathway is active here.

## Pyrimidine ribonucleotide biosynthesis, UMP => UDP/UTP,CDP/CTP (module M00052, complete in this genome)
(4) CTP <=> CDP. ATP + CDP <=> ADP + CTP (R00570, EC 2.7.4.6). Catalysed by nucleoside-diphosphate kinase: FZP57_03230.

## Molybdenum cofactor biosynthesis, GTP => molybdenum cofactor (module M00880, complete in this genome)
(1) GTP <=> (8S)-3',8-Cyclo-7,8-dihydroguanosine 5'-triphosphate. GTP + S-Adenosyl-L-methionine + Reduced acceptor <=> (8S)-3',8-Cyclo-7,8-dihydroguanosine 5'-triphosphate + 5'-Deoxyadenosine + L-Methionine + Acceptor (R09394, EC 4.1.99.22). Catalysed by GTP 3',8-cyclase: moaA (FZP57_00380).
(2) (8S)-3',8-Cyclo-7,8-dihydroguanosine 5'-triphosphate <=> Precursor Z. (8S)-3',8-Cyclo-7,8-dihydroguanosine 5'-triphosphate + H2O <=> Precursor Z + Diphosphate (R11372, EC 4.6.1.17). Catalysed by cyclic pyranopterin monophosphate synthase: moaC (FZP57_05630).
(3) Precursor Z <=> Molybdopterin. Precursor Z + 2 Thiocarboxy-[sulfur-carrier protein] <=> Molybdopterin + 2 Sulfur-carrier protein (R09395, EC 2.8.1.12). Catalysed by molybdopterin synthase catalytic subunit: FZP57_02670.
(4) Molybdopterin <=> Adenylated molybdopterin. ATP + Molybdopterin <=> Diphosphate + Adenylated molybdopterin (R09726, EC 2.7.7.75). Catalysed by molybdopterin adenylyltransferase: FZP57_01835.
(5) Adenylated molybdopterin <=> Molybdoenzyme molybdenum cofactor. Adenylated molybdopterin + Molybdate <=> Molybdoenzyme molybdenum cofactor + AMP + H2O (R09735, EC 2.10.1.1). Catalysed by molybdopterin molybdotransferase: FZP57_06635, FZP57_08565.

## Thiamine biosynthesis, archaea, AIR (+ NAD+) => TMP/TPP (module M00896, complete in this genome)
(1) Glycine + NAD+ <=> ADP-5-ethyl-4-methylthiazole-2-carboxylate. NAD+ + Glycine + Hydrogen sulfide <=> Nicotinamide + ADP-5-ethyl-4-methylthiazole-2-carboxylate + 3 H2O (R12026, EC 2.4.2.59). Catalysed by sulfide-dependent adenosine diphosphate thiazole synthase: FZP57_00720.
(2) ADP-5-ethyl-4-methylthiazole-2-carboxylate <=> 2-(2-Carboxy-4-methylthiazol-5-yl)ethyl phosphate. Reaction R10711. No gene is listed for this step.
(3) New starting compound: Aminoimidazole ribotide <=> 4-Amino-2-methyl-5-(phosphooxymethyl)pyrimidine. Aminoimidazole ribotide + S-Adenosyl-L-methionine <=> 4-Amino-2-methyl-5-(phosphooxymethyl)pyrimidine + 5'-Deoxyadenosine + L-Methionine + Formate + CO (R03472, EC 4.1.99.17). Catalysed by phosphomethylpyrimidine synthase: thiC (FZP57_00355), thiC (FZP57_00510).
(4) 4-Amino-2-methyl-5-(phosphooxymethyl)pyrimidine <=> 4-Amino-5-hydroxymethyl-2-methylpyrimidine diphosphate. ATP + 4-Amino-2-methyl-5-(phosphooxymethyl)pyrimidine <=> ADP + 4-Amino-5-hydroxymethyl-2-methylpyrimidine diphosphate (R04509, EC 2.7.4.7). Catalysed by hydroxymethylpyrimidine/phosphomethylpyrimidine kinase: thiD (FZP57_04690).
(5) 4-Amino-5-hydroxymethyl-2-methylpyrimidine diphosphate + 2-(2-Carboxy-4-methylthiazol-5-yl)ethyl phosphate <=> Thiamin monophosphate. 4-Amino-5-hydroxymethyl-2-methylpyrimidine diphosphate + 2-(2-Carboxy-4-methylthiazol-5-yl)ethyl phosphate <=> Thiamin monophosphate + Diphosphate + CO2 (R10712, EC 2.5.1.3). Catalysed by thiamine-phosphate diphosphorylase: FZP57_05880.
(6) Thiamin monophosphate <=> Thiamin diphosphate. ATP + Thiamin monophosphate <=> ADP + Thiamin diphosphate (R00617, EC 2.7.4.16). Catalysed by thiamine-monophosphate kinase: thiL (FZP57_08695).

## Adenine ribonucleotide biosynthesis, IMP => ADP,ATP (module M00049, complete in this genome)
(1) IMP <=> N6-(1,2-Dicarboxyethyl)-AMP. GTP + IMP + L-Aspartate <=> GDP + Orthophosphate + N6-(1,2-Dicarboxyethyl)-AMP (R01135, EC 6.3.4.4). Catalysed by adenylosuccinate synthase: FZP57_04695.
(2) N6-(1,2-Dicarboxyethyl)-AMP <=> AMP. N6-(1,2-Dicarboxyethyl)-AMP <=> Fumarate + AMP (R01083, EC 4.3.2.2). Catalysed by adenylosuccinate lyase: FZP57_00325.
(3) AMP <=> ADP. ATP + AMP <=> 2 ADP (R00127, EC 2.7.4.3). Catalysed by adenylate kinase: FZP57_00900, FZP57_02270; adenylate kinase: FZP57_00715.
(4) ADP <=> ATP. ATP + NDP <=> ADP + Nucleoside triphosphate (R00331, EC 2.7.4.6). Catalysed by nucleoside-diphosphate kinase: FZP57_03230.

## Isoleucine biosynthesis, pyruvate => 2-oxobutanoate (module M00535, complete in this genome)
(1) Pyruvate <=> (R)-2-Methylmalate. Acetyl-CoA + Pyruvate + H2O <=> (R)-2-Methylmalate + CoA (R07399, EC 2.3.3.21). Catalysed by (R)-citramalate synthase: FZP57_05205.
(2) (R)-2-Methylmalate <=> 2-Methylmaleate. (R)-2-Methylmalate <=> 2-Methylmaleate + H2O (R03896, EC 4.2.1.35). Catalysed by 3-isopropylmalate/(R)-2-methylmalate dehydratase large subunit: FZP57_08645; 3-isopropylmalate/(R)-2-methylmalate dehydratase small subunit: FZP57_08650.
(3) 2-Methylmaleate <=> D-erythro-3-Methylmalate. 2-Methylmaleate + H2O <=> D-erythro-3-Methylmalate (R03898, EC 4.2.1.35). Catalysed by 3-isopropylmalate/(R)-2-methylmalate dehydratase large subunit: FZP57_08645; 3-isopropylmalate/(R)-2-methylmalate dehydratase small subunit: FZP57_08650.
(4) D-erythro-3-Methylmalate <=> 2-Oxobutanoate. 2-Oxobutanoate + CO2 + NADH + H+ <=> D-erythro-3-Methylmalate + NAD+ (R00994, EC 1.1.1.85). Catalysed by 3-isopropylmalate dehydrogenase: FZP57_08655.

## Leucine biosynthesis, 2-oxoisovalerate => 2-oxoisocaproate (module M00432, complete in this genome)
(1) 3-Methyl-2-oxobutanoic acid + Acetyl-CoA <=> alpha-Isopropylmalate. alpha-Isopropylmalate + CoA <=> Acetyl-CoA + 3-Methyl-2-oxobutanoic acid + H2O (R01213, EC 2.3.3.13). Catalysed by 2-isopropylmalate synthase: FZP57_00045.
(2) alpha-Isopropylmalate => (2R,3S)-3-Isopropylmalate. alpha-Isopropylmalate <=> 2-Isopropylmaleate + H2O (R03968, EC 4.2.1.33). Catalysed by 3-isopropylmalate/(R)-2-methylmalate dehydratase large subunit: FZP57_08645; 3-isopropylmalate/(R)-2-methylmalate dehydratase small subunit: FZP57_08650. Then: (2R,3S)-3-Isopropylmalate <=> 2-Isopropylmaleate + H2O (R04001, EC 4.2.1.33). Catalysed by 3-isopropylmalate/(R)-2-methylmalate dehydratase large subunit: FZP57_08645; 3-isopropylmalate/(R)-2-methylmalate dehydratase small subunit: FZP57_08650.
(3) (2R,3S)-3-Isopropylmalate <=> 4-Methyl-2-oxopentanoate. (2R,3S)-3-Isopropylmalate + NAD+ <=> (2S)-2-Isopropyl-3-oxosuccinate + NADH + H+ (R04426, EC 1.1.1.85). Catalysed by 3-isopropylmalate dehydrogenase: FZP57_08655. Then: 4-Methyl-2-oxopentanoate + CO2 <=> (2S)-2-Isopropyl-3-oxosuccinate (R01652). Non-enzymatic.

## UDP-GlcNAc biosynthesis, prokaryotes, Fru-6P => UDP-GlcNAc (module M00909, complete in this genome)
(1) D-Fructose 6-phosphate <=> D-Glucosamine 6-phosphate. L-Glutamine + D-Fructose 6-phosphate <=> L-Glutamate + D-Glucosamine 6-phosphate (R00768, EC 2.6.1.16). Catalysed by glutamine---fructose-6-phosphate transaminase (isomerizing): glmS (FZP57_02780).
(2) D-Glucosamine 6-phosphate <=> alpha-D-Glucosamine 1-phosphate. alpha-D-Glucosamine 1-phosphate <=> D-Glucosamine 6-phosphate (R02060, EC 5.4.2.10). Catalysed by phosphoglucosamine mutase: glmM (FZP57_00575).
(3) alpha-D-Glucosamine 1-phosphate <=> N-Acetyl-alpha-D-glucosamine 1-phosphate. Acetyl-CoA + alpha-D-Glucosamine 1-phosphate <=> CoA + N-Acetyl-alpha-D-glucosamine 1-phosphate (R05332, EC 2.3.1.157). Catalysed by UDP-N-acetylglucosamine diphosphorylase / glucose-1-phosphate thymidylyltransferase / UDP-N-acetylgalactosamine diphosphorylase / glucosamine-1-phosphate N-acetyltransferase / galactosamine-1-phosphate N-acetyltransferase: FZP57_00570.
(4) N-Acetyl-alpha-D-glucosamine 1-phosphate <=> UDP-N-acetyl-alpha-D-glucosamine. UTP + N-Acetyl-alpha-D-glucosamine 1-phosphate <=> Diphosphate + UDP-N-acetyl-alpha-D-glucosamine (R00416, EC 2.7.7.23). Catalysed by UDP-N-acetylglucosamine diphosphorylase / glucose-1-phosphate thymidylyltransferase / UDP-N-acetylgalactosamine diphosphorylase / glucosamine-1-phosphate N-acetyltransferase / galactosamine-1-phosphate N-acetyltransferase: FZP57_00570.

## C10-C20 isoprenoid biosynthesis, bacteria (module M00364, complete in this genome)
(1) Dimethylallyl diphosphate + Isopentenyl diphosphate <=> Geranyl diphosphate. Dimethylallyl diphosphate + Isopentenyl diphosphate <=> Diphosphate + Geranyl diphosphate (R01658, EC 2.5.1.1). Catalysed by geranylgeranyl diphosphate synthase, type I: FZP57_02390.
(2) Geranyl diphosphate + Isopentenyl diphosphate <=> trans,trans-Farnesyl diphosphate. Geranyl diphosphate + Isopentenyl diphosphate <=> Diphosphate + trans,trans-Farnesyl diphosphate (R02003, EC 2.5.1.10). Catalysed by geranylgeranyl diphosphate synthase, type I: FZP57_02390.
(3) trans,trans-Farnesyl diphosphate + Isopentenyl diphosphate <=> Geranylgeranyl diphosphate. trans,trans-Farnesyl diphosphate + Isopentenyl diphosphate <=> Diphosphate + Geranylgeranyl diphosphate (R02061, EC 2.5.1.29). Catalysed by geranylgeranyl diphosphate synthase, type I: FZP57_02390.

## Acetyl-CoA pathway, CO2 => acetyl-CoA (module M00422, complete in this genome)
(1) CO2 <=> CO. CO + H2O + 2 Oxidized ferredoxin <=> CO2 + 2 Reduced ferredoxin + 2 H+ (R07157, EC 1.2.7.4). Catalysed by anaerobic carbon-monoxide dehydrogenase, CODH/ACS complex subunit alpha: cdhA (FZP57_01125); anaerobic carbon-monoxide dehydrogenase, CODH/ACS complex subunit epsilon: FZP57_01130, cdhB (FZP57_04720); anaerobic carbon-monoxide dehydrogenase iron sulfur subunit: FZP57_01265, FZP57_01270, FZP57_04705.
(2) CO <=> Acetyl-CoA. Reaction R09096 (cdhC, FZP57_01145, FZP57_01150), as in step 3 of module M00357. Alternatively: Acetyl-CoA + Tetrahydrosarcinapterin <=> CoA + 5-Methyl-H4SPT + CO (R10219). Catalysed by acetyl-CoA decarbonylase/synthase, CODH/ACS complex subunit beta: cdhC; acetyl-CoA decarbonylase/synthase, CODH/ACS complex subunit delta: FZP57_01145; acetyl-CoA decarbonylase/synthase, CODH/ACS complex subunit gamma: FZP57_01150.

## Pentose phosphate pathway, archaea, fructose-6P => ribose-5P (module M00580, complete in this genome)
(1) D-Fructose 6-phosphate <=> D-arabino-Hex-3-ulose 6-phosphate. D-arabino-Hex-3-ulose 6-phosphate <=> D-Fructose 6-phosphate (R05339, EC 5.3.1.27). Catalysed by 6-phospho-3-hexuloisomerase: hxlB (FZP57_00370), hxlB (FZP57_03150).
(2) D-arabino-Hex-3-ulose 6-phosphate <=> D-Ribulose 5-phosphate. D-Ribulose 5-phosphate + Formaldehyde <=> D-arabino-Hex-3-ulose 6-phosphate (R05338, EC 4.1.2.43). Catalysed by 3-hexulose-6-phosphate synthase: FZP57_06005; bifunctional enzyme Fae/Hps: FZP57_00015.
(3) D-Ribulose 5-phosphate <=> D-Ribose 5-phosphate. D-Ribose 5-phosphate <=> D-Ribulose 5-phosphate (R01056, EC 5.3.1.6). Catalysed by ribose 5-phosphate isomerase A: rpiA (FZP57_04660).

## Pyruvate oxidation, pyruvate => acetyl-CoA (module M00307, complete in this genome)
(1) Pyruvate + Thiamin diphosphate => 2-(alpha-Hydroxyethyl)thiamine diphosphate. Pyruvate + Thiamin diphosphate <=> 2-(alpha-Hydroxyethyl)thiamine diphosphate + CO2 (R00014, EC 2.2.1.6). Catalysed by acetolactate synthase I/II/III large subunit: FZP57_00635, FZP57_08930; acetolactate synthase I/III small subunit: ilvN.
(2) 2-(alpha-Hydroxyethyl)thiamine diphosphate + Enzyme N6-(lipoyl)lysine => [Dihydrolipoyllysine-residue acetyltransferase] S-acetyldihydrolipoyllysine + Thiamin diphosphate. Reaction R03270. No gene is listed for this step.
(3) [Dihydrolipoyllysine-residue acetyltransferase] S-acetyldihydrolipoyllysine => Acetyl-CoA + Enzyme N6-(dihydrolipoyl)lysine. Reaction R02569. No gene is listed for this step.
Alternative to steps 1-3: Pyruvate <=> Acetyl-CoA. Pyruvate + CoA + NAD+ <=> Acetyl-CoA + CO2 + NADH + H+ (R00209, EC 1.2.1.104). Catalysed by dihydrolipoyl dehydrogenase: FZP57_00845. Alternatively: Reaction R01196 (porA, FZP57_01275, FZP57_01180, FZP57_01285, FZP57_01290, FZP57_04325, FZP57_06785, FZP57_06790), as in step 1 of module M00620.
(4) Enzyme N6-(dihydrolipoyl)lysine <=> Enzyme N6-(lipoyl)lysine. Enzyme N6-(dihydrolipoyl)lysine + NAD+ <=> Enzyme N6-(lipoyl)lysine + NADH + H+ (R07618, EC 1.8.1.4). Catalysed by dihydrolipoyl dehydrogenase: FZP57_00845.

## Arginine biosynthesis, ornithine => arginine (module M00844, complete in this genome)
(1) Carbamoyl phosphate + L-Ornithine <=> L-Citrulline. Carbamoyl phosphate + L-Ornithine <=> Orthophosphate + L-Citrulline (R01398, EC 2.1.3.3). Catalysed by ornithine carbamoyltransferase: argF (FZP57_08940).
(2) L-Citrulline + L-Aspartate <=> N-(L-Arginino)succinate. ATP + L-Citrulline + L-Aspartate <=> AMP + Diphosphate + N-(L-Arginino)succinate (R01954, EC 6.3.4.5). Catalysed by argininosuccinate synthase: FZP57_08055.
(3) N-(L-Arginino)succinate <=> L-Arginine + Fumarate. N-(L-Arginino)succinate <=> Fumarate + L-Arginine (R01086, EC 4.3.2.1). Catalysed by argininosuccinate lyase: argH (FZP57_03285).

## UDP-ManNAcA biosynthesis, UDP-GlcNAc => UDP-ManNAcA (module M01014, complete in this genome)
(1) UDP-N-acetyl-alpha-D-glucosamine <=> UDP-N-acetyl-D-mannosamine (R00420, EC 5.1.3.14). Catalysed by UDP-N-acetylglucosamine 2-epimerase (non-hydrolysing): FZP57_05765.
(2) UDP-N-acetyl-D-mannosamine <=> UDP-N-acetyl-D-mannosaminouronate. UDP-N-acetyl-D-mannosamine + 2 NAD+ + H2O <=> UDP-N-acetyl-D-mannosaminouronate + 2 NADH + 2 H+ (R03317, EC 1.1.1.336). Catalysed by UDP-N-acetyl-D-mannosaminuronic acid dehydrogenase: FZP57_05760.

## UDP-Galf biosynthesis, UDP-Glc => UDP-Galf (module M01004, complete in this genome)
(1) UDP-glucose <=> UDP-alpha-D-galactose (R00291, EC 5.1.3.2). Catalysed by UDP-glucose 4-epimerase: FZP57_03680, galE (FZP57_04785).
(2) UDP-alpha-D-galactose <=> UDP-alpha-D-galactofuranose (R00505, EC 5.4.99.9). Catalysed by UDP-galactopyranose mutase: glf (FZP57_03520).

## Histidine biosynthesis, PRPP => histidine (module M00026, partly present)
(1) 5-Phospho-alpha-D-ribose 1-diphosphate <=> 1-(5-Phospho-D-ribosyl)-ATP. 1-(5-Phospho-D-ribosyl)-ATP + Diphosphate <=> ATP + 5-Phospho-alpha-D-ribose 1-diphosphate (R01071, EC 2.4.2.17). Catalysed by ATP phosphoribosyltransferase: FZP57_00175.
(2) 1-(5-Phospho-D-ribosyl)-ATP <=> Phosphoribosyl-AMP. 1-(5-Phospho-D-ribosyl)-ATP + H2O <=> Phosphoribosyl-AMP + Diphosphate (R04035, EC 3.6.1.31). Catalysed by phosphoribosyl-ATP pyrophosphohydrolase: FZP57_08185.
(3) Phosphoribosyl-AMP <=> 5-(5-Phospho-D-ribosylaminoformimino)-1-(5-phosphoribosyl)-imidazole-4-carboxamide. Phosphoribosyl-AMP + H2O <=> 5-(5-Phospho-D-ribosylaminoformimino)-1-(5-phosphoribosyl)-imidazole-4-carboxamide (R04037, EC 3.5.4.19). Catalysed by phosphoribosyl-AMP cyclohydrolase: hisI (FZP57_03130).
(4) 5-(5-Phospho-D-ribosylaminoformimino)-1-(5-phosphoribosyl)-imidazole-4-carboxamide <=> N-(5'-Phospho-D-1'-ribulosylformimino)-5-amino-1-(5''-phospho-D-ribosyl)-4-imidazolecarboxamide (R04640, EC 5.3.1.16). Catalysed by phosphoribosylformimino-5-aminoimidazole carboxamide ribotide isomerase: FZP57_04950, FZP57_05790.
(5) N-(5'-Phospho-D-1'-ribulosylformimino)-5-amino-1-(5''-phospho-D-ribosyl)-4-imidazolecarboxamide <=> D-erythro-1-(Imidazol-4-yl)glycerol 3-phosphate. N-(5'-Phospho-D-1'-ribulosylformimino)-5-amino-1-(5''-phospho-D-ribosyl)-4-imidazolecarboxamide + L-Glutamine <=> D-erythro-1-(Imidazol-4-yl)glycerol 3-phosphate + 1-(5'-Phosphoribosyl)-5-amino-4-imidazolecarboxamide + L-Glutamate (R04558, EC 4.3.2.10). Catalysed by imidazole glycerol-phosphate synthase subunit HisF: hisF (FZP57_08450); imidazole glycerol-phosphate synthase subunit HisH: hisH (FZP57_00255).
(6) D-erythro-1-(Imidazol-4-yl)glycerol 3-phosphate <=> 3-(Imidazol-4-yl)-2-oxopropyl phosphate. D-erythro-1-(Imidazol-4-yl)glycerol 3-phosphate <=> 3-(Imidazol-4-yl)-2-oxopropyl phosphate + H2O (R03457, EC 4.2.1.19). Catalysed by imidazoleglycerol-phosphate dehydratase: hisB (FZP57_09030).
(7) 3-(Imidazol-4-yl)-2-oxopropyl phosphate <=> L-Histidinol phosphate. L-Histidinol phosphate + 2-Oxoglutarate <=> 3-(Imidazol-4-yl)-2-oxopropyl phosphate + L-Glutamate (R03243, EC 2.6.1.9). Catalysed by histidinol-phosphate aminotransferase: FZP57_00560.
(8) L-Histidinol phosphate <=> L-Histidinol. Reaction R03013. No gene is listed for this step.
(9) L-Histidinol <=> L-Histidinal. L-Histidinol + NAD+ <=> L-Histidinal + NADH + H+ (R03012, EC 1.1.1.23). Catalysed by histidinol dehydrogenase: hisD (FZP57_03030).
(10) L-Histidinal <=> L-Histidine. L-Histidinal + H2O + NAD+ <=> L-Histidine + NADH + H+ (R01163, EC 1.1.1.23). Catalysed by histidinol dehydrogenase: hisD.

## De novo purine biosynthesis, PRPP + glutamine => IMP (module M00048, partly present)
(1) 5-Phospho-alpha-D-ribose 1-diphosphate + L-Glutamine <=> 5-Phosphoribosylamine. 5-Phosphoribosylamine + Diphosphate + L-Glutamate <=> L-Glutamine + 5-Phospho-alpha-D-ribose 1-diphosphate + H2O (R01072, EC 2.4.2.14). Catalysed by amidophosphoribosyltransferase: purF (FZP57_04850).
(2) 5-Phosphoribosylamine <=> 5'-Phosphoribosylglycinamide. ATP + 5-Phosphoribosylamine + Glycine <=> ADP + Orthophosphate + 5'-Phosphoribosylglycinamide (R04144, EC 6.3.4.13). Catalysed by phosphoribosylamine---glycine ligase: purD (FZP57_08935).
(3) 5'-Phosphoribosylglycinamide <=> 5'-Phosphoribosyl-N-formylglycinamide. Reaction R04325 or R06974. No gene is listed for this step.
(4) 5'-Phosphoribosyl-N-formylglycinamide <=> 2-(Formamido)-N1-(5'-phosphoribosyl)acetamidine. ATP + 5'-Phosphoribosyl-N-formylglycinamide + L-Glutamine + H2O <=> ADP + Orthophosphate + 2-(Formamido)-N1-(5'-phosphoribosyl)acetamidine + L-Glutamate (R04463, EC 6.3.5.3). Catalysed by phosphoribosylformylglycinamidine synthase subunit PurS: purS (FZP57_02770); phosphoribosylformylglycinamidine synthase subunit PurQ / glutaminase: purQ (FZP57_02765); phosphoribosylformylglycinamidine synthase subunit PurL: purL (FZP57_08590).
(5) 2-(Formamido)-N1-(5'-phosphoribosyl)acetamidine <=> Aminoimidazole ribotide. ATP + 2-(Formamido)-N1-(5'-phosphoribosyl)acetamidine <=> ADP + Orthophosphate + Aminoimidazole ribotide (R04208, EC 6.3.3.1). Catalysed by phosphoribosylformylglycinamidine cyclo-ligase: FZP57_07655.
(6) Aminoimidazole ribotide <=> 5-Carboxyamino-1-(5-phospho-D-ribosyl)imidazole. Reaction R07404. No gene is listed for this step.
(7) 5-Carboxyamino-1-(5-phospho-D-ribosyl)imidazole <=> 1-(5-Phospho-D-ribosyl)-5-amino-4-imidazolecarboxylate (R07405, EC 5.4.99.18). Catalysed by 5-(carboxyamino)imidazole ribonucleotide mutase: purE (FZP57_08680).
(8) 1-(5-Phospho-D-ribosyl)-5-amino-4-imidazolecarboxylate <=> 1-(5'-Phosphoribosyl)-5-amino-4-(N-succinocarboxamide)-imidazole. ATP + 1-(5-Phospho-D-ribosyl)-5-amino-4-imidazolecarboxylate + L-Aspartate <=> ADP + Orthophosphate + 1-(5'-Phosphoribosyl)-5-amino-4-(N-succinocarboxamide)-imidazole (R04591, EC 6.3.2.6). Catalysed by phosphoribosylaminoimidazole-succinocarboxamide synthase: FZP57_02775.
(9) 1-(5'-Phosphoribosyl)-5-amino-4-(N-succinocarboxamide)-imidazole <=> 1-(5'-Phosphoribosyl)-5-amino-4-imidazolecarboxamide. 1-(5'-Phosphoribosyl)-5-amino-4-(N-succinocarboxamide)-imidazole <=> Fumarate + 1-(5'-Phosphoribosyl)-5-amino-4-imidazolecarboxamide (R04559, EC 4.3.2.2). Catalysed by adenylosuccinate lyase: FZP57_00325.
(10) 1-(5'-Phosphoribosyl)-5-amino-4-imidazolecarboxamide <=> 1-(5'-Phosphoribosyl)-5-formamido-4-imidazolecarboxamide. Formate + ATP + 1-(5'-Phosphoribosyl)-5-amino-4-imidazolecarboxamide <=> ADP + Orthophosphate + 1-(5'-Phosphoribosyl)-5-formamido-4-imidazolecarboxamide (R06975, EC 6.3.4.23). Catalysed by 5-formaminoimidazole-4-carboxamide-1-(beta)-D-ribofuranosyl 5'-monophosphate synthetase: FZP57_07640.
(11) 1-(5'-Phosphoribosyl)-5-formamido-4-imidazolecarboxamide <=> IMP. IMP + H2O <=> 1-(5'-Phosphoribosyl)-5-formamido-4-imidazolecarboxamide (R01127, EC 3.5.4.10). Catalysed by IMP cyclohydrolase: purO (FZP57_06720).

## Deoxyribonucleotide biosynthesis, ADP/GDP/CDP/UDP => dATP/dGTP/dCTP/dUTP (module M00053, partly present)
(1) ADP <=> dADP. dADP + Thioredoxin disulfide + H2O <=> Thioredoxin + ADP (R02017, EC 1.17.4.1). Catalysed by ribonucleoside-diphosphate reductase alpha chain: FZP57_04880.
(2) dADP <=> dATP. ATP + dADP <=> ADP + dATP (R01137, EC 2.7.4.6). Catalysed by nucleoside-diphosphate kinase: FZP57_03230.
(3) New starting compound: GDP <=> dGDP. dGDP + Thioredoxin disulfide + H2O <=> GDP + Thioredoxin (R02019, EC 1.17.4.1). Catalysed by ribonucleoside-diphosphate reductase alpha chain: FZP57_04880.
(4) dGDP <=> dGTP. ATP + dGDP <=> ADP + dGTP (R01857, EC 2.7.4.6). Catalysed by nucleoside-diphosphate kinase: FZP57_03230.
(5) New starting compound: CDP <=> dCDP. dCDP + Thioredoxin disulfide + H2O <=> Thioredoxin + CDP (R02024, EC 1.17.4.1). Catalysed by ribonucleoside-diphosphate reductase alpha chain: FZP57_04880.
(6) dCDP <=> dCTP. ATP + dCDP <=> ADP + dCTP (R02326, EC 2.7.4.6). Catalysed by nucleoside-diphosphate kinase: FZP57_03230.
(7) New starting compound: UDP <=> dUDP. dUDP + Thioredoxin disulfide + H2O <=> Thioredoxin + UDP (R02018, EC 1.17.4.1). Catalysed by ribonucleoside-diphosphate reductase alpha chain: FZP57_04880.
(8) dUDP <=> dUTP. ATP + dUDP <=> ADP + dUTP (R02331, EC 2.7.4.6). Catalysed by nucleoside-diphosphate kinase: FZP57_03230.

## Gluconeogenesis, oxaloacetate => fructose-6P (module M00003, partly present)
(1) Oxaloacetate <=> Phosphoenolpyruvate. Reaction R00431 or R00726 or R00341. No gene is listed for this step.
(2) Phosphoenolpyruvate <=> 2-Phospho-D-glycerate. 2-Phospho-D-glycerate <=> Phosphoenolpyruvate + H2O (R00658, EC 4.2.1.11). Catalysed by enolase 1/2/3: eno (FZP57_02355).
(3) 2-Phospho-D-glycerate <=> 3-Phospho-D-glycerate (R01518, EC 5.4.2.12). Catalysed by 2,3-bisphosphoglycerate-independent phosphoglycerate mutase: FZP57_00580, FZP57_03840.
(4) 3-Phospho-D-glycerate <=> 3-Phospho-D-glyceroyl phosphate. ATP + 3-Phospho-D-glycerate <=> ADP + 3-Phospho-D-glyceroyl phosphate (R01512, EC 2.7.2.3). Catalysed by phosphoglycerate kinase: pgk (FZP57_06830).
(5) 3-Phospho-D-glyceroyl phosphate <=> D-Glyceraldehyde 3-phosphate. D-Glyceraldehyde 3-phosphate + Orthophosphate + NAD+ <=> 3-Phospho-D-glyceroyl phosphate + NADH + H+ (R01061, EC 1.2.1.59). Catalysed by glyceraldehyde-3-phosphate dehydrogenase (NAD(P)+) (phosphorylating): FZP57_06665. Alternatively: D-Glyceraldehyde 3-phosphate + Orthophosphate + NADP+ <=> 3-Phospho-D-glyceroyl phosphate + NADPH + H+ (R01063, EC 1.2.1.59). Catalysed by glyceraldehyde-3-phosphate dehydrogenase (NAD(P)+) (phosphorylating): FZP57_06665.
(6) D-Glyceraldehyde 3-phosphate <=> Glycerone phosphate (R01015, EC 5.3.1.1). Catalysed by triosephosphate isomerase (TIM): tpiA (FZP57_06825).
(7) Glycerone phosphate + D-Glyceraldehyde 3-phosphate <=> D-Fructose 1,6-bisphosphate. D-Fructose 1,6-bisphosphate <=> Glycerone phosphate + D-Glyceraldehyde 3-phosphate (R01068, EC 4.1.2.13). Catalysed by fructose 1,6-bisphosphate aldolase/phosphatase: FZP57_01010; fructose-bisphosphate aldolase / 2-amino-3,7-dideoxy-D-threo-hept-6-ulosonate synthase: FZP57_04495.
(8) D-Fructose 1,6-bisphosphate <=> D-Fructose 6-phosphate. D-Fructose 1,6-bisphosphate + H2O <=> D-Fructose 6-phosphate + Orthophosphate (R00762, EC 3.1.3.11). Catalysed by fructose 1,6-bisphosphate aldolase/phosphatase: FZP57_01010.

## Reductive citrate cycle (Arnon-Buchanan cycle) (module M00173, partly present)
(1) Acetyl-CoA <=> Pyruvate. Reaction R01196 (porA, FZP57_01275, FZP57_01180, FZP57_01285, FZP57_01290, FZP57_04325, FZP57_06785, FZP57_06790), as in step 1 of module M00620.
(2) Pyruvate <=> Phosphoenolpyruvate. ATP + Pyruvate + H2O <=> AMP + Phosphoenolpyruvate + Orthophosphate (R00199, EC 2.7.9.2). Catalysed by pyruvate, water dikinase: FZP57_04030, ppsA (FZP57_07220).
(3) Phosphoenolpyruvate <=> Oxaloacetate. Orthophosphate + Oxaloacetate <=> H2O + Phosphoenolpyruvate + CO2 (R00345, EC 4.1.1.31). Catalysed by phosphoenolpyruvate carboxylase: FZP57_06330.
Alternative to steps 2-3: Pyruvate <=> Oxaloacetate. Reaction R00344 (FZP57_02130, oadA), as in step 2 of module M00620.
(4) Oxaloacetate <=> (S)-Malate. Reaction R00342 (FZP57_02870), as in step 3 of module M00620.
(5) (S)-Malate <=> Fumarate. Reaction R01082 (FZP57_06455, FZP57_02095, FZP57_07210), as in step 4 of module M00620.
(6) Fumarate <=> Succinate. Reaction R02164 or R00402. No gene is listed for this step.
(7) Succinate <=> Succinyl-CoA. Reaction R00405 (sucD, sucC), as in step 6 of module M00620.
(8) Succinyl-CoA <=> 2-Oxoglutarate. Reaction R01197 (FZP57_04325, FZP57_06785, FZP57_06790, FZP57_06780, FZP57_06795), as in step 7 of module M00620.
(9) 2-Oxoglutarate <=> Isocitrate. Reaction R00267. No gene is listed for this step.
(10) Isocitrate <=> cis-Aconitate. Reaction R01900. No gene is listed for this step.
(11) cis-Aconitate <=> Citrate. Reaction R01325. No gene is listed for this step.
(12) Citrate <=> (3S)-Citryl-CoA. Reaction R01322. No gene is listed for this step.
(13) (3S)-Citryl-CoA <=> Oxaloacetate + Acetyl-CoA. Reaction R00354. No gene is listed for this step.

## Cobalamin biosynthesis, aerobic, uroporphyrinogen III => precorrin 2 => cobyrinate a,c-diamide (module M00925, partly present)
(1) Uroporphyrinogen III <=> Precorrin 2. Reaction R03194 (cobA), as in step 1 of module M00924.
(2) Precorrin 2 <=> Precorrin 3A. S-Adenosyl-L-methionine + Precorrin 2 <=> S-Adenosyl-L-homocysteine + Precorrin 3A + H+ (R03948, EC 2.1.1.130). Catalysed by precorrin-2/cobalt-factor-2 C20-methyltransferase: cobI.
(3) Precorrin 3A <=> Precorrin 3B. Reaction R05217. No gene is listed for this step.
(4) Precorrin 3B <=> Precorrin 4. S-Adenosyl-L-methionine + Precorrin 3B <=> S-Adenosyl-L-homocysteine + Precorrin 4 (R05180, EC 2.1.1.131). Catalysed by precorrin-3B C17-methyltransferase / cobalt-factor III methyltransferase: cobJ.
(5) Precorrin 4 <=> Precorrin 5. S-Adenosyl-L-methionine + Precorrin 4 <=> S-Adenosyl-L-homocysteine + Precorrin 5 (R05181, EC 2.1.1.133). Catalysed by precorrin-4/cobalt-precorrin-4 C11-methyltransferase: cobM.
(6) Precorrin 5 <=> Precorrin 6X. Reaction R05219. No gene is listed for this step.
(7) Precorrin 6X <=> Precorrin 6Y. Precorrin 6Y + NADP+ <=> Precorrin 6X + NADPH + H+ (R05150, EC 1.3.1.54). Catalysed by precorrin-6A/cobalt-precorrin-6A reductase: cobK.
(8) Precorrin 6Y <=> Precorrin 8X. Reaction R05149. No gene is listed for this step.
(9) Precorrin 8X <=> Hydrogenobyrinate (R05177, EC 5.4.99.61). Catalysed by precorrin-8X/cobalt-precorrin-8 methylmutase: FZP57_03040.
(10) Hydrogenobyrinate <=> Hydrogenobyrinate a,c diamide. Hydrogenobyrinate + 2 L-Glutamine + 2 ATP + 2 H2O <=> Hydrogenobyrinate a,c diamide + 2 Orthophosphate + 2 L-Glutamate + 2 ADP (R05224, EC 6.3.5.9). Catalysed by cobyrinic acid a,c-diamide synthase: cfbB.
(11) Hydrogenobyrinate a,c diamide <=> Cob(II)yrinate a,c diamide. Hydrogenobyrinate a,c diamide + Cobalt ion + ATP + H2O <=> Cob(II)yrinate a,c diamide + Orthophosphate + ADP + H+ (R05227, EC 6.6.1.2). Catalysed by cobaltochelatase CobN: FZP57_04015, FZP57_04240, FZP57_04525, FZP57_04530, FZP57_04970, FZP57_08550.

## Siroheme biosynthesis, glutamyl-tRNA => siroheme (module M00846, partly present)
(1) L-Glutamyl-tRNA(Glu) <=> (S)-4-Amino-5-oxopentanoate. L-Glutamyl-tRNA(Glu) + NADPH + H+ <=> (S)-4-Amino-5-oxopentanoate + tRNA(Glu) + NADP+ (R04109, EC 1.2.1.70). Catalysed by glutamyl-tRNA reductase: FZP57_06680.
(2) (S)-4-Amino-5-oxopentanoate <=> 5-Aminolevulinate. 5-Aminolevulinate <=> (S)-4-Amino-5-oxopentanoate (R02272, EC 5.4.3.8). Catalysed by glutamate-1-semialdehyde 2,1-aminomutase: hemL (FZP57_03045).
(3) 5-Aminolevulinate <=> Porphobilinogen. 2 5-Aminolevulinate <=> Porphobilinogen + 2 H2O (R00036, EC 4.2.1.24). Catalysed by porphobilinogen synthase: hemB (FZP57_05305).
(4) Porphobilinogen <=> Hydroxymethylbilane. 4 Porphobilinogen + H2O <=> Hydroxymethylbilane + 4 Ammonia (R00084, EC 2.5.1.61). Catalysed by hydroxymethylbilane synthase: hemC (FZP57_05935).
(5) Hydroxymethylbilane <=> Uroporphyrinogen III. Hydroxymethylbilane <=> Uroporphyrinogen III + H2O (R03165, EC 4.2.1.75). Catalysed by uroporphyrinogen-III synthase: FZP57_02755.
(6) Uroporphyrinogen III <=> Precorrin 2. Reaction R03194 (cobA), as in step 1 of module M00924.
(7) Precorrin 2 <=> Sirohydrochlorin. Reaction R03947 (FZP57_06685), as in step 2 of module M00924.
(8) Sirohydrochlorin <=> Siroheme. Reaction R02864. No gene is listed for this step.

## De novo pyrimidine biosynthesis, glutamine (+ PRPP) => UMP (module M00051, partly present)
(1) L-Glutamine <=> Carbamoyl phosphate. 2 ATP + L-Glutamine + HCO3- + H2O <=> 2 ADP + Orthophosphate + L-Glutamate + Carbamoyl phosphate (R00575, EC 6.3.5.5). Catalysed by carbamoyl-phosphate synthase large subunit: carB (FZP57_06605); carbamoyl-phosphate synthase small subunit: carA (FZP57_06610).
(2) Carbamoyl phosphate <=> N-Carbamoyl-L-aspartate. Carbamoyl phosphate + L-Aspartate <=> Orthophosphate + N-Carbamoyl-L-aspartate (R01397, EC 2.1.3.2). Catalysed by aspartate carbamoyltransferase regulatory subunit: pyrI (FZP57_05825).
(3) N-Carbamoyl-L-aspartate <=> (S)-Dihydroorotate. (S)-Dihydroorotate + H2O <=> N-Carbamoyl-L-aspartate (R01993, EC 3.5.2.3). Catalysed by dihydroorotase: FZP57_07270.
(4) (S)-Dihydroorotate <=> Orotate. (S)-Dihydroorotate + NAD+ <=> Orotate + H+ + NADH (R01869, EC 1.3.1.14). Catalysed by dihydroorotate dehydrogenase electron transfer subunit: FZP57_07690; dihydroorotate dehydrogenase (NAD+) catalytic subunit: FZP57_07695.
(5) Orotate + 5-Phospho-alpha-D-ribose 1-diphosphate <=> Orotidine 5'-phosphate. Orotidine 5'-phosphate + Diphosphate <=> Orotate + 5-Phospho-alpha-D-ribose 1-diphosphate (R01870, EC 2.4.2.10). Catalysed by orotate phosphoribosyltransferase: FZP57_01830.
(6) Orotidine 5'-phosphate <=> UMP. Orotidine 5'-phosphate <=> UMP + CO2 (R00965, EC 4.1.1.23). Catalysed by orotidine-5'-phosphate decarboxylase: pyrF (FZP57_02570).

## NAD biosynthesis, aspartate => quinolinate => NAD (module M00115, partly present)
(1) L-Aspartate <=> Iminoaspartate. L-Aspartate + NAD+ <=> Iminoaspartate + NADH + H+ (R07410, EC 1.4.1.21). Catalysed by aspartate dehydrogenase: FZP57_06500. Alternatively: L-Aspartate + NADP+ <=> Iminoaspartate + NADPH + H+ (R07407, EC 1.4.1.21). Catalysed by aspartate dehydrogenase: FZP57_06500.
(2) Iminoaspartate <=> Quinolinate. Quinolinate + 2 H2O + Orthophosphate <=> Iminoaspartate + Glycerone phosphate (R04292, EC 2.5.1.72). Catalysed by quinolinate synthase: nadA (FZP57_01670).
(3) Quinolinate <=> Nicotinate D-ribonucleotide. Nicotinate D-ribonucleotide + Diphosphate + CO2 <=> Quinolinate + 5-Phospho-alpha-D-ribose 1-diphosphate (R03348, EC 2.4.2.19). Catalysed by nicotinate-nucleotide pyrophosphorylase (carboxylating): nadC (FZP57_01695).
(4) Nicotinate D-ribonucleotide <=> Deamino-NAD+. ATP + Nicotinate D-ribonucleotide <=> Diphosphate + Deamino-NAD+ (R03005, EC 2.7.7.1). Catalysed by nicotinamide-nucleotide adenylyltransferase: FZP57_02675.
(5) Deamino-NAD+ <=> NAD+. ATP + Deamino-NAD+ + Ammonia <=> AMP + Diphosphate + NAD+ (R00189, EC 6.3.1.5). Catalysed by NAD+ synthase: FZP57_00195.

## Methionine biosynthesis, aspartate => homoserine => methionine (module M00017, partly present)
(1) L-Aspartate <=> 4-Phospho-L-aspartate. Reaction R00480 (FZP57_05595), as in step 1 of module M00527.
(2) 4-Phospho-L-aspartate <=> L-Aspartate 4-semialdehyde. Reaction R02291 (asd), as in step 2 of module M00527.
